Pathway: Mycolic acid biosynthesis - Pseudomonas sp. NC02
KEGG pathway psnc00074
Organism: Pseudomonas sp. NC02 (Prokaryotes > Bacteria > other Gammaproteobacteria > Pseudomonas)
Derived from the reference map by orthology, which does not show that the pathway is active here.
Only part of this genome's gene assignments is listed here.
Class: Metabolism > Lipid metabolism

Reactions
- Malonyl-CoA + Acyl-carrier protein => Malonyl-[acyl-carrier protein]. Malonyl-CoA + Acyl-carrier protein <=> CoA + Malonyl-[acyl-carrier protein] (R01626, EC 2.3.1.39). Catalysed by [acyl-carrier-protein] S-malonyltransferase: fabD (C0058_24155).
- Very-long-chain 3-oxoacyl-[acyl-carrier protein] => Very-long-chain (3R)-3-hydroxyacyl-[acyl-carrier protein]. Very-long-chain (3R)-3-hydroxyacyl-[acyl-carrier protein] + NADP+ <=> Very-long-chain 3-oxoacyl-[acyl-carrier protein] + NADPH + H+ (R13263, EC 1.1.1.-). Catalysed by meromycolic acid 3-oxoacyl-[acyl-carrier protein] reductase: C0058_20955.
- Ultra-long-chain mono-unsaturated 3-oxo-fatty acyl-[acyl-carrier protein] => Ultra-long-chain mono-unsaturated (3R)-3-hydroxyacyl-[acyl-carrier protein]. Ultra-long-chain mono-unsaturated (3R)-3-hydroxyacyl-[acyl-carrier protein] + NADP+ <=> Ultra-long-chain mono-unsaturated 3-oxo-fatty acyl-[acyl-carrier protein] + NADPH + H+ (R13267, EC 1.1.1.-). Catalysed by meromycolic acid 3-oxoacyl-[acyl-carrier protein] reductase: C0058_20955.
- Ultra-long-chain di-unsaturated 3-oxo-fatty acyl-[acyl-carrier protein] => Ultra-long-chain di-unsaturated (3R)-3-hydroxyacyl-[acyl-carrier protein]. Ultra-long-chain di-unsaturated (3R)-3-hydroxyacyl-[acyl-carrier protein] + NADP+ <=> Ultra-long-chain di-unsaturated 3-oxo-fatty acyl-[acyl-carrier protein] + NADPH + H+ (R13271, EC 1.1.1.-). Catalysed by meromycolic acid 3-oxoacyl-[acyl-carrier protein] reductase: C0058_20955.
- Apo-[acyl-carrier protein] => Acyl-carrier protein. CoA + Apo-[acyl-carrier protein] <=> Adenosine 3',5'-bisphosphate + Acyl-carrier protein (R01625, EC 2.7.8.7). Catalysed by enterobactin synthetase component D / holo-[acyl-carrier protein] synthase: C0058_24365.
